# Cardiolipin Biosynthesis CL(20:5(5Z,8Z,11Z,14Z,17Z)/16:1(9Z)/18:1(9Z)/18:2(9Z,12Z)) (SMP0316636)

Organism: Mus musculus
Category: Metabolite Pathway / Metabolic

## Summary
Cardiolipin (CL) is an important component of the inner mitochondrial membrane where it constitutes about 20% of the total lipid composition. It is essential for the optimal function of numerous enzymes that are involved in mitochondrial energy metabolism (Wikipedia). Cardiolipin biosynthesis occurs mainly in the mitochondria, but there also exists an alternative synthesis route for CDP-diacylglycerol that takes place in the endoplasmic reticulum. This second route may supplement this pathway. All membrane-localized enzymes are coloured dark green in the image. First, dihydroxyacetone phosphate (or glycerone phosphate) from glycolysis is used by the cytosolic enzyme glycerol-3-phosphate dehydrogenase [NAD(+)] to synthesize sn-glycerol 3-phosphate. Second, the mitochondrial outer membrane enzyme glycerol-3-phosphate acyltransferase esterifies an acyl-group to the sn-1 position of sn-glycerol 3-phosphate to form 1-acyl-sn-glycerol 3-phosphate (lysophosphatidic acid or LPA). Third, the enzyme 1-acyl-sn-glycerol-3-phosphate acyltransferase converts LPA into phosphatidic acid (PA or 1,2-diacyl-sn-glycerol 3-phosphate) by esterifying an acyl-group to the sn-2 position of the glycerol backbone. PA is then transferred to the inner mitochondrial membrane to continue cardiolipin synthesis. Fourth, magnesium-dependent phosphatidate cytidylyltransferase catalyzes the conversion of PA into CDP-diacylglycerol. Fifth, CDP-diacylglycerol--glycerol-3-phosphate 3-phosphatidyltransferase synthesizes phosphatidylglycerophosphate (PGP). Sixth, phosphatidylglycerophosphatase and protein-tyrosine phosphatase dephosphorylates PGP to form phosphatidylglycerol (PG). Last, cardiolipin synthase catalyzes the synthesis of cardiolipin by transferring a phosphatidyl group from a second CDP-diacylglycerol to PG. It requires a divalent metal cation cofactor.

## Reactions among these elements
1. Dihydroxyacetone phosphate + NADH => Glycerol 3-phosphate + NAD; catalyst: Glycerol-3-phosphate dehydrogenase [NAD(+)], cytoplasmic (Gpd1)
2. Eicosapentaenoyl-CoA + Glycerol 3-phosphate => Coenzyme A + LysoPA(20:5(5Z,8Z,11Z,14Z,17Z)/0:0); catalyst: Glycerol-3-phosphate acyltransferase (Gpam)

## Proteins
Glycerol-3-phosphate dehydrogenase [NAD(+)], cytoplasmic (Gpd1, P13707); Glycerol-3-phosphate dehydrogenase [NAD(+)], cytoplasmic (Gpd1, Q5DTS5); 1-Acyl-sn-glycerol-3-phosphate acyltransferase epsilon (Agpat5, Q9D1E8); 1-acyl-sn-glycerol-3-phosphate acyltransferase epsilon (Agpat5, Q8CGN6); Phosphatidate cytidylyltransferase 2 (Cds2, Q99L43); Phosphatidate cytidylyltransferase 2 (Cds2, Q6NSU1); CDP-diacylglycerol--glycerol-3-phosphate 3-phosphatidyltransferase, mitochondrial (Pgs1, Q8BHF7); CDP-diacylglycerol--glycerol-3-phosphate 3-phosphatidyltransferase, mitochondrial (Pgs1, Q8R4R7); Phosphatidylglycerophosphatase and protein-tyrosine phosphatase 1 (Ptpmt1, Q66GT5); Phosphatidylglycerophosphatase and protein-tyrosine phosphatase 1 (Ptpmt1, Q9D622); Glycerol-3-phosphate acyltransferase; Cardiolipin synthase

## Genes in the diagram
Gpam, Crls1

## Metabolites
CDP-DG(18:1(9Z)/18:2(9Z,12Z)); Coenzyme A; Cytidine monophosphate; Cytidine triphosphate; Dihydroxyacetone phosphate; Eicosapentaenoyl-CoA; Glycerol 3-phosphate; Hydrogen Ion; LysoPA(20:5(5Z,8Z,11Z,14Z,17Z)/0:0); NAD; NADH; PA(20:5(5Z,8Z,11Z,14Z,17Z)/16:1(9Z)); Palmitoleyl-CoA; PG(16:0/16:0); Phosphate; Pyrophosphate; Water

## References
PMID 3027100, PMID 3755721, PMID 3015943, PMID 1721057, PMID 16682971, PMID 16141072